KBase model GCF_000011065.1: Terpenoid backbone biosynthesis
Organism: Bacteroides thetaiotaomicron VPI-5482
14 reactions and 11 genes.
The model file names no subsystems; reactions are grouped by the subsystem or pathway that their identifiers have in BiGG, VMH, KEGG or MetaCyc, so a group may be only a fragment of its pathway.

1. dimethyallyl diphosphate:NADP+ oxidoreductase, EC 1.17.1.2
   NADPH + H+ + 1-Hydroxy-2-methyl-2-butenyl 4-diphosphate -> H2O + NADP + DMAPP  (cytosol)
   Genes: BT_2061

2. Isopentenyl-diphosphate delta3-delta2-isomerase, EC 5.3.3.2
   Isopentenyldiphosphate <-> DMAPP  (cytosol)
   Genes: BT_4191

3. Dimethylallyl-diphosphate:isopentenyl-diphosphate, EC 2.5.1.1
   Isopentenyldiphosphate + DMAPP -> PPi + H+ + Geranyldiphosphate  (cytosol)
   Genes: BT_2058

4. Geranyl-diphosphate:isopentenyl-diphosphate geranyltrans-transferase, EC 2.5.1.10
   Isopentenyldiphosphate + Geranyldiphosphate -> PPi + H+ + Farnesyldiphosphate  (cytosol)
   Genes: BT_2058

5. trans,trans-Farnesyl-diphosphate:isopentenyl-diphosphate farnesyltranstransferase, EC 2.5.1.29
   Isopentenyldiphosphate + Farnesyldiphosphate -> PPi + H+ + Geranylgeranyl diphosphate  (cytosol)
   Genes: BT_2058

6. Undecaprenyl diphosphate synthase, EC 2.5.1.31
   8 Isopentenyldiphosphate + Farnesyldiphosphate <-> 8 PPi + 8 H+ + Bactoprenyl diphosphate  (cytosol)
   Genes: BT_3261 and BT_3726

7. (2E,6E)-farnesyl-diphosphate:isopentenyl-diphosphate farnesyltranstransferase (adding 3 isopentenyl units), EC 2.5.1.83
   3 Isopentenyldiphosphate + Farnesyldiphosphate -> 3 PPi + 3 H+ + all-trans-Hexaprenyl diphosphate  (cytosol)

8. 1-Deoxy-D-xylulose-5-phosphate isomeroreductase, EC 1.1.1.267
   NADP + 2-C-methyl-D-erythritol4-phosphate <-> NADPH + H+ + 1-deoxy-D-xylulose5-phosphate  (cytosol)
   Genes: BT_2002

9. 1-hydroxy-2-methyl-2-(E)-butenyl 4-diphosphate reductase (dmpp), EC 1.17.1.2
   NADH + H+ + 1-Hydroxy-2-methyl-2-butenyl 4-diphosphate -> H2O + NAD + DMAPP  (cytosol)
   Genes: BT_2061

10. isopentenyl-diphosphate:NAD+ oxidoreductase, EC 1.17.1.2
   NADH + H+ + 1-Hydroxy-2-methyl-2-butenyl 4-diphosphate -> H2O + NAD + Isopentenyldiphosphate  (cytosol)
   Genes: BT_2061

11. CTP: 2-C-Methyl-D-erythritol 4-phosphate cytidylyltransferase, EC 2.7.7.60
   CTP + 2-C-methyl-D-erythritol4-phosphate <-> PPi + 4--cytidine5-diphospho-2-C-methyl-D-erythritol  (cytosol)
   Genes: BT_3923 and BT_1651 and BT_2881

12. ATP:4-(Cytidine 5'-diphospho)-2-C-methyl-D-erythritol 2-phosphotransferase, EC 2.7.1.148
   ATP + 4--cytidine5-diphospho-2-C-methyl-D-erythritol <-> ADP + H+ + 2-phospho-4--cytidine5-diphospho-2-C-methyl-D-erythritol  (cytosol)
   Genes: BT_0624

13. 2-Phospho-4-(cytidine 5'-diphospho)-2-C-methyl-D-erythritol CMP-lyase (cyclizing), EC 4.6.1.12
   2-phospho-4--cytidine5-diphospho-2-C-methyl-D-erythritol <-> CMP + 2-C-methyl-D-erythritol2-4-cyclodiphosphate  (cytosol)
   Genes: BT_3884

14. isopentenyl-diphosphate:NAD(P)+ oxidoreductase, EC 1.17.1.2
   NADPH + H+ + 1-Hydroxy-2-methyl-2-butenyl 4-diphosphate -> H2O + NADP + Isopentenyldiphosphate  (cytosol)
   Genes: BT_2061

Genes: BT_2061, BT_2058, BT_2002, BT_4191, BT_3884, BT_0624, BT_3923, BT_1651, BT_2881, BT_3261, BT_3726